One subsystem of Lactobacillus pobuzihii strain NBRC 103219 (Tjmoutinho/Lactobacillus), a genome-scale metabolic model of Ligilactobacillus pobuzihii: 11 reactions and 16 genes.
The model file names no subsystems; reactions are grouped by the subsystem or pathway that their identifiers have in BiGG, VMH, KEGG or MetaCyc, so a group may be only a fragment of its pathway.

reaction | equation | compartment | EC | gene rule | PMID
(S)-2-Methyl-3-oxopropanoyl-CoA:pyruvate carboxyltransferase | Pyruvate + D-methylmalonyl-CoA ⇌ Oxaloacetate + Propionyl-CoA | cytosol | 2.1.3.1 | 449659_._4_._peg_._212 | -
Malonyl-CoA:pyruvate carboxytransferase | Pyruvate + Malonyl-CoA ⇌ Acetyl-CoA + Oxaloacetate | cytosol | 2.1.3.1 | 449659_._4_._peg_._212 | -
propanoyl-CoA:formate C-propanoyltransferase | CoA + 2-Oxobutyrate ⇌ Formate + Propionyl-CoA | cytosol | 2.3.1.-, 2.3.1.54 | 449659_._4_._peg_._1412 or 449659_._4_._peg_._352 | -
propanoyl-CoA:phosphate propanoyltransferase | Phosphate + Propionyl-CoA ⇌ CoA + Propionyl phosphate | cytosol | 2.3.1.-, 2.3.1.222, 2.3.1.8 | 449659_._4_._peg_._544 | -
ATP:propanoate phosphotransferase | ATP + Propionate ⇌ ADP + Propionyl phosphate | cytosol | 2.7.2.1, 2.7.2.15 | 449659_._4_._peg_._1974 or 449659_._4_._peg_._709 | -
Propane-1,2-diol hydro-lyase | 1,2-Propanediol → H2O + Propanal | cytosol | 4.2.1.28 | 449659_._4_._peg_._742 or 449659_._4_._peg_._740 or 449659_._4_._peg_._741 | -
Propane-1,3-diol:NAD+ 1-oxidoreductase | NADH + H+ + Propanal ⇌ NAD + Optal | cytosol | 1.1.1.1, 1.1.1.202 | 449659_._4_._peg_._1716 or 449659_._4_._peg_._743 | -
3-oxopropanoate:NADP+ oxidoreductase (CoA-malonylating) | NADP + CoA + 3-Oxopropanoate ⇌ NADPH + H+ + Malonyl-CoA | cytosol | 1.2.1.-, 1.2.1.18, 1.2.1.75 | 449659_._4_._peg_._1302 | -
glycerone-phosphate phosphate-lyase (methylglyoxal-forming) | Glycerone-phosphate → Phosphate + 2-Oxopropanal | cytosol | 4.2.3.3 | 449659_._4_._peg_._306 | -
(S)-Methylmalonyl-CoA hydrolase | H2O + D-methylmalonyl-CoA ⇌ CoA + H+ + Methylmalonate | cytosol | 3.1.2.17 | 449659_._4_._peg_._363 | -
2-Hydroxybutyrate:NAD+ oxidoreductase | NAD + 2-Hydroxybutyrate ⇌ NADH + H+ + 2-Oxobutyrate | cytosol | 1.1.1.27 | 449659_._4_._peg_._433 or 449659_._4_._peg_._842 | -

Genes: 449659_._4_._peg_._212, 449659_._4_._peg_._742, 449659_._4_._peg_._740, 449659_._4_._peg_._741, 449659_._4_._peg_._1412, 449659_._4_._peg_._352, 449659_._4_._peg_._1302, 449659_._4_._peg_._306, 449659_._4_._peg_._544, 449659_._4_._peg_._1974, 449659_._4_._peg_._709, 449659_._4_._peg_._363, 449659_._4_._peg_._1716, 449659_._4_._peg_._743, 449659_._4_._peg_._433, 449659_._4_._peg_._842

Subsystem: Propanoate metabolism